Model Exported from COBRA Toolbox (Rimmi-K/chkn26): Pentose and glucuronate interconversions
Organism: an organism or community that the file does not name
12 reactions and 12 genes.

- Nicotinamide adenine dinucleotide phosphate + L-gulonate <-> proton + Nicotinamide adenine dinucleotide phosphate - reduced + D-glucuronate in the cytosol. RE0383 (EC 1.1.1.2), encoded by 424599.
- Nicotinamide adenine dinucleotide + L-gulonate <-> proton + Nicotinamide adenine dinucleotide - reduced + 3-dehydro-L-gulonate in the cytosol. L-gulonate 3-dehydrogenase (EC 1.1.1.45), encoded by 418953.
- D-Glucose 1-phosphate + proton + UTP <-> UDPglucose + Diphosphate in the cytosol. UTP-glucose-1-phosphate uridylyltransferase (EC 2.7.7.9), encoded by 373900.
- Water + 2 Nicotinamide adenine dinucleotide + UDPglucose -> 3 proton + 2 Nicotinamide adenine dinucleotide - reduced + UDP-D-glucuronate in the cytosol. UDPglucose 6-dehydrogenase (EC 1.1.1.22), encoded by 422792.
- proton + Nicotinamide adenine dinucleotide phosphate - reduced + L-arabinose -> Nicotinamide adenine dinucleotide phosphate + L-arabinitol in the cytosol. arabinose reductase (EC 1.1.1.21), encoded by 395338 or 418170 or 418169.
- proton + Nicotinamide adenine dinucleotide phosphate - reduced + L-xylulose <-> Nicotinamide adenine dinucleotide phosphate + xylitol in the cytosol. xylulose reductase (EC 1.1.1.10), encoded by 374066.
- Nicotinamide adenine dinucleotide phosphate + xylitol <-> proton + Nicotinamide adenine dinucleotide phosphate - reduced + aldehydo-D-xylose in the cytosol. aldehyde reductase (EC 1.1.1.21), encoded by 418169 or 395338 or 418170.
- proton + Nicotinamide adenine dinucleotide phosphate - reduced + aldehydo-D-xylose <-> Nicotinamide adenine dinucleotide phosphate + D-xylono-1,5-lactone in the cytosol. dihydrodiol dehydrogenase (EC 1.1.1.179), encoded by 777348.
- proton + Nicotinamide adenine dinucleotide phosphate - reduced + aldehydo-D-xylose <-> ATP + D-xylulose in the cytosol. sorbitol dehydrogenase (EC 1.1.1.14), encoded by 415332.
- ATP + D-xylulose -> ADP + proton + D-xylulose 5-phosphate(2-) in the cytosol. xylulokinase (EC 2.7.1.17), encoded by 420432.
- Water + 2 Nicotinamide adenine dinucleotide + UDPglucose -> 3 proton + 2 Nicotinamide adenine dinucleotide - reduced + UDP-D-glucuronate in the unknownCompartment6. UDPglucose 6-dehydrogenase (EC 1.1.1.22), encoded by 422792.
- D-ribitol [cytosol] -> D-ribitol [unknownCompartment2]. ribitol transport via passive diffusion, encoded by 420591.